One subsystem of model_modified (SysBioChalmers/EnzymeConstrained_humanModels), a genome-scale metabolic model of Homo sapiens: 80 reactions and 42 genes.

1. HMR_3816, EC 3.5.3.1
   arginine + H2O → ornithine + urea  (cytosol)
   Genes: ARG2
   Evidence: PMID 12055339, 3583682, 743206, 9144563

2. HMR_4212, EC 4.1.1.17
   H+ + ornithine → CO2 + putrescine  (cytosol)
   Genes: ODC1
   Evidence: PMID 10623504, 15670771, 6853503, 8608396

3. HMR_4075, EC 2.5.1.16
   putrescine + S-adenosylmethioninamine → 5-methylthioadenosine + H+ + spermidine  (cytosol)
   Genes: SRM
   Evidence: PMID 2730590, 3109311

4. HMR_5384, EC 2.4.2.28
   5-methylthioadenosine + Pi → adenine + methylthioribose-1p  (cytosol)
   Genes: MTAP
   Evidence: PMID 1903946, 415762, 5378381, 7732755

5. HMR_4077, EC 2.5.1.16, 2.5.1.22
   S-adenosylmethioninamine + spermidine → 5-methylthioadenosine + H+ + spermine  (cytosol)
   Genes: SMS or SRM
   Evidence: PMID 2730590, 3109311

6. HMR_6929, EC 2.3.1.57
   CoA + H+ + N1-acetylspermine ⇌ acetyl-CoA + spermine  (cytosol)
   Genes: SAT1 or SAT2
   Evidence: PMID 10978316

7. HMR_6938, EC 2.3.1.57
   CoA + H+ + N1-acetylspermidine ⇌ acetyl-CoA + spermidine  (cytosol)
   Genes: SAT1 or SAT2
   Evidence: PMID 10978316

8. HMR_6956
   CoA + H+ + N1,N12-diacetylspermine ⇌ acetyl-CoA + N1-acetylspermine  (cytosol)

9. HMR_8603, EC 2.3.1.57
   acetyl-CoA + putrescine → CoA + H+ + N-acetylputrescine  (cytosol)
   Genes: SAT1 or SAT2

10. HMR_8604, EC 1.4.3.4
   H2O + N-acetylputrescine + O2 → H+ + H2O2 + N4-acetylaminobutanal + NH3  (cytosol)
   Genes: AOC1 or MAOB or MAOA

11. HMR_8605, EC 1.2.1.3
   H2O + N4-acetylaminobutanal + NAD+ → 4-acetamidobutanoate + 2 H+ + NADH  (cytosol)
   Genes: ALDH3A2 or ALDH2 or ALDH1B1 or ALDH9A1 or ALDH7A1

12. HMR_6958, EC 1.5.3.13, 1.5.3.16
   H2O + N1-acetylspermine + O2 → acetamidopropanal + H2O2 + spermidine  (cytosol)
   Genes: SMOX or PAOX
   Evidence: PMID 11454677, 9359869

13. HMR_6941, EC 1.4.3.6, 1.4.3.21, 1.4.3.22
   H2O + O2 + spermidine → H+ + H2O2 + NH3 + spermidine monoaldehyde 1  (cytosol)
   Genes: AOC1
   Evidence: PMID 10047787, 7040832

14. HMR_6947, EC 1.4.3.6, 1.4.3.21, 1.4.3.22
   H2O + O2 + spermidine monoaldehyde 1 → H+ + H2O2 + NH3 + spermidine dialdehyde  (cytosol)
   Genes: AOC1
   Evidence: PMID 7040832, 10047787

15. HMR_6944, EC 1.4.3.6, 1.4.3.21, 1.4.3.22
   H2O + O2 + spermidine → H+ + H2O2 + NH3 + spermidine monoaldehyde 2  (cytosol)
   Genes: AOC1
   Evidence: PMID 7040832, 10047787

16. HMR_6950, EC 1.4.3.6, 1.4.3.21, 1.4.3.22
   H2O + O2 + spermidine monoaldehyde 2 → H+ + H2O2 + NH3 + spermidine dialdehyde  (cytosol)
   Genes: AOC1
   Evidence: PMID 10047787, 7040832

17. HMR_6965, EC 2.5.1.46
   dehydrospermidine + H+ + NADH ⇌ NAD+ + spermidine  (cytosol)
   Genes: DHPS
   Evidence: PMID 9188485

18. HMR_6931, EC 1.4.3.6, 1.4.3.21, 1.4.3.22
   H2O + O2 + spermine → H+ + H2O2 + NH3 + spermine monoaldehyde  (cytosol)
   Genes: AOC1
   Evidence: PMID 7040832, 10047787

19. HMR_6934, EC 1.4.3.6, 1.4.3.21, 1.4.3.22
   H2O + O2 + spermine monoaldehyde → H+ + H2O2 + NH3 + spermine dialdehyde  (cytosol)
   Genes: AOC1
   Evidence: PMID 10047787, 7040832

20. HMR_8606, EC 1.4.3.22
   H2O + O2 + putrescine → 4-aminobutanal + H+ + H2O2 + NH3  (cytosol)
   Genes: AOC1

21. HMR_8425, EC 3.5.1.14
   H2O + N-acetylornithine ⇌ acetate + ornithine  (cytosol)
   Genes: ABHD14A-ACY1 or ACY1

22. HMR_3819, EC 1.5.1.12
   1-pyrroline-5-carboxylate + H+ + H2O ⇌ L-glutamate 5-semialdehyde  (cytosol)
   Genes: ALDH4A1

23. HMR_3833, EC 1.5.1.2
   1-pyrroline-5-carboxylate + 2 H+ + NADPH → NADP+ + proline  (cytosol)
   Genes: PYCR3 or PYCR2 or PYCR1
   Evidence: PMID 12514185, 2722838, 3768405, 6250440

24. HMR_4776, EC 1.14.11.2
   AKG + O2 + proline → CO2 + succinate + trans-4-hydroxy-L-proline  (cytosol)
   Genes: P4HA2 or P4HA1

25. HMR_4778, EC 1.5.1.2
   NAD+ + trans-4-hydroxy-L-proline → 2 H+ + L-1-pyrroline-3-hydroxy-5-carboxylate + NADH  (cytosol)
   Genes: PYCR3 or PYCR2 or PYCR1
   Evidence: PMID 12514185, 3768405, 6250440, 675382

26. HMR_4780, EC 1.5.1.2
   NADP+ + trans-4-hydroxy-L-proline → 2 H+ + L-1-pyrroline-3-hydroxy-5-carboxylate + NADPH  (cytosol)
   Genes: PYCR3 or PYCR2 or PYCR1
   Evidence: PMID 12514185, 3768405, 6250440, 675382

27. HMR_3835, EC 1.5.1.2
   1-pyrroline-5-carboxylate + 2 H+ + NADH → NAD+ + proline  (cytosol)
   Genes: PYCR3 or PYCR2 or PYCR1
   Evidence: PMID 12376638, 12514185, 16730026, 3768405, 6250440, 9003320

28. HMR_3956, EC 4.2.1.1
   CO2 + H2O → H+ + HCO3-  (mitochondria)
   Genes: CA5B

29. HMR_4073, EC 4.1.1.50
   H+ + SAM → CO2 + S-adenosylmethioninamine  (cytosol)
   Genes: AMD1
   Evidence: PMID 1764068

30. HMR_4190, EC 1.14.13.39
   arginine + H+ + NADPH + O2 ⇌ H2O + N-(omega)-hydroxyarginine + NADP+  (cytosol)
   Genes: NOS3
   Evidence: PMID 11125020, 7515853

31. HMR_3993, EC 1.14.13.39
   2 N-(omega)-hydroxyarginine + NADPH + 2 O2 → 2 citrulline + H+ + 2 H2O + NADP+ + 2 NO  (cytosol)
   Genes: NOS3

32. HMR_4191, EC 4.1.1.19
   arginine + H+ → agmatine + CO2  (mitochondria)
   Genes: AZIN2
   Evidence: PMID 10800966, 14738999

33. HMR_4424, EC 3.5.3.11
   agmatine + H2O → putrescine + urea  (mitochondria)
   Genes: AGMAT
   Evidence: PMID 11804860, 14648699

34. L-Ornithine Carboxy-Lyase (Putrescine-Forming), EC 4.1.1.17
   H+ + ornithine → CO2 + putrescine  (extracellular)
   Genes: ODC1
   Evidence: PMID 10623504, 15670771, 6853503, 8608396

35. HMR_4423, EC 1.4.3.10, 1.4.3.6
   H2O + O2 + putrescine → 4-aminobutanal + H+ + H2O2 + NH3  (extracellular)
   Genes: AOC1
   Evidence: PMID 12072962, 15795708, 17006978, 6403048

36. HMR_6932, EC 1.4.3.6, 1.4.3.21, 1.4.3.22
   H2O + O2 + spermine → H+ + H2O2 + NH3 + spermine monoaldehyde  (extracellular)
   Genes: AOC1
   Evidence: PMID 7040832, 10047787

37. HMR_6935, EC 1.4.3.6, 1.4.3.21, 1.4.3.22
   H2O + O2 + spermine monoaldehyde → H+ + H2O2 + NH3 + spermine dialdehyde  (extracellular)
   Genes: AOC1
   Evidence: PMID 10047787, 7040832

38. HMR_6942, EC 1.4.3.6, 1.4.3.21, 1.4.3.22
   H2O + O2 + spermidine → H+ + H2O2 + NH3 + spermidine monoaldehyde 1  (extracellular)
   Genes: AOC1
   Evidence: PMID 10047787, 7040832

39. HMR_6948, EC 1.4.3.6, 1.4.3.21, 1.4.3.22
   H2O + O2 + spermidine monoaldehyde 1 → H+ + H2O2 + NH3 + spermidine dialdehyde  (extracellular)
   Genes: AOC1
   Evidence: PMID 7040832, 10047787

40. HMR_6945, EC 1.4.3.6, 1.4.3.21, 1.4.3.22
   H2O + O2 + spermidine → H+ + H2O2 + NH3 + spermidine monoaldehyde 2  (extracellular)
   Genes: AOC1
   Evidence: PMID 7040832, 10047787

41. HMR_6951, EC 1.4.3.6, 1.4.3.21, 1.4.3.22
   H2O + O2 + spermidine monoaldehyde 2 → H+ + H2O2 + NH3 + spermidine dialdehyde  (extracellular)
   Genes: AOC1
   Evidence: PMID 10047787, 7040832

42. HMR_6957
   CoA + H+ + N1,N12-diacetylspermine ⇌ acetyl-CoA + N1-acetylspermine  (peroxisome)

43. HMR_6930, EC 2.3.1.57
   CoA + H+ + N1-acetylspermine ⇌ acetyl-CoA + spermine  (peroxisome)
   Genes: SAT1 or SAT2
   Evidence: PMID 10978316

44. HMR_6939, EC 2.3.1.57
   CoA + H+ + N1-acetylspermidine ⇌ acetyl-CoA + spermidine  (peroxisome)
   Genes: SAT1 or SAT2
   Evidence: PMID 10978316

45. HMR_6943, EC 1.4.3.6, 1.4.3.21, 1.4.3.22
   H2O + O2 + spermidine → H+ + H2O2 + NH3 + spermidine monoaldehyde 1  (peroxisome)
   Genes: AOC1
   Evidence: PMID 10047787, 7040832

46. HMR_6949, EC 1.4.3.6, 1.4.3.21, 1.4.3.22
   H2O + O2 + spermidine monoaldehyde 1 → H+ + H2O2 + NH3 + spermidine dialdehyde  (peroxisome)
   Genes: AOC1
   Evidence: PMID 7040832, 10047787

47. HMR_6946, EC 1.4.3.6, 1.4.3.21, 1.4.3.22
   H2O + O2 + spermidine → H+ + H2O2 + NH3 + spermidine monoaldehyde 2  (peroxisome)
   Genes: AOC1
   Evidence: PMID 7040832, 10047787

48. HMR_6952, EC 1.4.3.6, 1.4.3.21, 1.4.3.22
   H2O + O2 + spermidine monoaldehyde 2 → H+ + H2O2 + NH3 + spermidine dialdehyde  (peroxisome)
   Genes: AOC1
   Evidence: PMID 10047787, 7040832

49. HMR_6933, EC 1.4.3.6, 1.4.3.21, 1.4.3.22
   H2O + O2 + spermine → H+ + H2O2 + NH3 + spermine monoaldehyde  (peroxisome)
   Genes: AOC1
   Evidence: PMID 7040832, 10047787

50. HMR_6936, EC 1.4.3.6, 1.4.3.21, 1.4.3.22
   H2O + O2 + spermine monoaldehyde → H+ + H2O2 + NH3 + spermine dialdehyde  (peroxisome)
   Genes: AOC1
   Evidence: PMID 10047787, 7040832

51. HMR_6959, EC 1.5.3.13, 1.5.3.16
   H2O + N1-acetylspermine + O2 → acetamidopropanal + H2O2 + spermidine  (peroxisome)
   Genes: SMOX or PAOX
   Evidence: PMID 11454677, 9359869

52. HMR_6963, EC 1.5.3.13, 1.5.3.16
   H2O + N1,N12-diacetylspermine + O2 → acetamidopropanal + H2O2 + N1-acetylspermidine  (cytosol)
   Genes: SMOX or PAOX
   Evidence: PMID 11454677, 9359869

53. HMR_6961, EC 1.5.3.13, 1.5.3.16
   H2O + N1-acetylspermidine + O2 → acetamidopropanal + H2O2 + putrescine  (cytosol)
   Genes: SMOX or PAOX
   Evidence: PMID 11454677, 9359869

54. HMR_6964, EC 1.5.3.13, 1.5.3.16
   H2O + N1,N12-diacetylspermine + O2 → acetamidopropanal + H2O2 + N1-acetylspermidine  (peroxisome)
   Genes: SMOX or PAOX
   Evidence: PMID 11454677, 9359869

55. HMR_6966, EC 2.5.1.46
   1,3-diaminopropane + 1-pyrroline ⇌ dehydrospermidine  (cytosol)
   Genes: DHPS
   Evidence: PMID 9188485

56. HMR_8426, EC 3.5.3.1
   arginine + H2O → ornithine + urea  (mitochondria)
   Genes: ARG2

57. HMR_3807, EC 2.6.1.13
   AKG + ornithine ⇌ glutamate + L-glutamate 5-semialdehyde  (mitochondria)
   Genes: OAT
   Evidence: PMID 11465067, 3816496, 6819292

58. HMR_3806, EC 1.5.1.12
   glutamate + 2 H+ + NADH ⇌ H2O + L-glutamate 5-semialdehyde + NAD+  (mitochondria)
   Genes: ALDH4A1
   Evidence: PMID 1286669, 2211729

59. HMR_3820, EC 1.5.1.12
   1-pyrroline-5-carboxylate + H+ + H2O ⇌ L-glutamate 5-semialdehyde  (mitochondria)
   Genes: ALDH4A1
   Evidence: PMID 1286669, 2211729, 8621661

60. HMR_3895, EC 2.7.2.11
   ATP + glutamate → ADP + glutamyl-5-phosphate  (mitochondria)
   Genes: ALDH18A1
   Evidence: PMID 10736367, 8761662

61. HMR_3897, EC 1.2.1.41
   glutamyl-5-phosphate + H+ + NADPH → L-glutamate 5-semialdehyde + NADP+ + Pi  (mitochondria)
   Genes: ALDH18A1
   Evidence: PMID 10736367, 8761662

62. HMR_8416
   acetyl-CoA + glutamate → CoA + H+ + N-acetyl-L-glutamate  (mitochondria)
   Genes: NAGS

63. HMR_8427, EC 2.7.3.2
   ADP + creatine-phosphate + H+ ⇌ ATP + creatine  (mitochondria)
   Genes: CKB or CKMT1A or CKMT1B

64. L-Arginine, NADPH:Oxygen Oxidoreductase (Nitric-Oxide-Forming), EC 1.14.13.39
   arginine + 2 NADPH + 2 O2 → citrulline + 2 H2O + 2 NADP+ + NO  (cytosol)
   Genes: NOS3
   Evidence: PMID 11125020, 7515853

65. HMR_8607
   4-methylthio-2-oxobutanoic acid + glutamine + 2 H+ → glutamate + methionine  (cytosol)

66. HMR_3837, EC 1.5.1.2
   1-pyrroline-5-carboxylate + 2 H+ + NADH → NAD+ + proline  (mitochondria)
   Genes: PYCR3 or PYCR2 or PYCR1

67. HMR_3838, EC 1.5.99.8
   1-pyrroline-5-carboxylate + H+ + ubiquinol ⇌ proline + ubiquinone  (mitochondria)
   Genes: PRODH
   Evidence: PMID 18506409

68. L-Proline, 2-Oxoglutarate:Oxygen Oxidoreductase (4-Hydroxylating), EC 1.14.11.2
   AKG + O2 + proline → CO2 + succinate + trans-4-hydroxy-L-proline  (mitochondria)
   Genes: P4HA2 or P4HA1

69. HMR_4779, EC 1.5.1.2
   NAD+ + trans-4-hydroxy-L-proline → 2 H+ + L-1-pyrroline-3-hydroxy-5-carboxylate + NADH  (mitochondria)
   Genes: PYCR3 or PYCR2 or PYCR1
   Evidence: PMID 12514185, 3768405, 6250440, 675382

70. HMR_4784, EC 1.5.1.12
   2 H2O + L-1-pyrroline-3-hydroxy-5-carboxylate + NAD+ → H+ + L-erythro-4-hydroxyglutamate + NADH  (mitochondria)
   Genes: ALDH4A1
   Evidence: PMID 1286669, 15535970, 2211729

71. HMR_4786, EC 2.6.1.1, 2.6.1.23
   AKG + L-erythro-4-hydroxyglutamate → 4-hydroxy-2-oxoglutarate + glutamate  (mitochondria)
   Genes: GOT1 or GOT2

72. HMR_8097, EC 1.5.1.12
   2 H+ + L-erythro-4-hydroxyglutamate + NADH ⇌ H2O + L-4-hydroxyglutamate semialdehyde + NAD+  (mitochondria)
   Genes: ALDH4A1

73. HMR_8096, EC 1.5.1.12
   H+ + H2O + L-1-pyrroline-3-hydroxy-5-carboxylate ⇌ L-4-hydroxyglutamate semialdehyde  (mitochondria)
   Genes: ALDH4A1

74. HMR_8098, EC 2.6.1.21
   L-erythro-4-hydroxyglutamate + OAA → 4-hydroxy-2-oxoglutarate + aspartate  (mitochondria)
   Genes: GOT2

75. HMR_4785, EC 1.5.1.12
   2 H2O + L-1-pyrroline-3-hydroxy-5-carboxylate + NADP+ → H+ + L-erythro-4-hydroxyglutamate + NADPH  (mitochondria)
   Genes: ALDH4A1
   Evidence: PMID 1286669, 2211729

76. HMR_4781, EC 1.5.1.2
   NADP+ + trans-4-hydroxy-L-proline → 2 H+ + L-1-pyrroline-3-hydroxy-5-carboxylate + NADPH  (mitochondria)
   Genes: PYCR3 or PYCR2 or PYCR1
   Evidence: PMID 12514185, 3768405, 6250440, 675382

77. HMR_8611, EC 1.5.99.8
   FAD + proline → 1-pyrroline-5-carboxylate + FADH2 + H+  (mitochondria)
   Genes: PRODH

78. HMR_8609, EC 1.5.1.2
   1-pyrroline-5-carboxylate + 2 H+ + NADPH → NADP+ + proline  (mitochondria)
   Genes: PYCR3 or PYCR2 or PYCR1

79. HMR_4606, EC 6.3.2.11
   4-aminobutyrate + ATP + histidine → AMP + 2 H+ + homocarnosine + PPi  (cytosol)
   Genes: CARNS1
   Evidence: PMID 448355, 487087

80. HMR_4607, EC 3.4.13.18, 3.4.13.20
   H+ + H2O + homocarnosine → 4-aminobutyrate + histidine  (cytosol)
   Genes: CNDP2
   Evidence: PMID 2334521, 4026801

Genes: ALDH4A1, OAT, ARG2, PYCR3, PYCR2, PYCR1, PRODH, ALDH18A1, CA5B, NOS3, AMD1, SRM, SMS, AZIN2, ODC1, AOC1, AGMAT, CARNS1, CNDP2, P4HA2, P4HA1, GOT1, GOT2, MTAP, SAT1, SAT2, SMOX, PAOX, DHPS, NAGS, ABHD14A-ACY1, ACY1, CKB, CKMT1A, CKMT1B, MAOB, MAOA, ALDH3A2, ALDH2, ALDH1B1, ALDH9A1, ALDH7A1

Subsystem: Arginine and proline metabolism